Murein Recycling in an organism or community that the file does not name
Subsystem of ecoli_ac (vandanparmar/PartIIIProject), a genome-scale metabolic model of an organism or community that the file does not name. It holds 38 reactions.
The model file names no subsystems; reactions are grouped by the subsystem or pathway that their identifiers have in BiGG, VMH, KEGG or MetaCyc, so a group may be only a fragment of its pathway.

1. D-alanine-D-alanine dipeptidase, EC 3.4.13.22
   H2O + D-Alanyl-D-alanine → 2 ala-D  (cytosol)

2. Murein D,D-endopeptidase (murein3px4p) (periplasm)
   H2O + Two disacharide linked murein units, tripeptide crosslinked tetrapeptide (A2pm->D-ala) (middle of chain) → Two linked disacharide tetrapeptide and tripeptide murein units (uncrosslinked, middle of chain)  (periplasm)

3. Murein lytic transglycosylase (murein4p3p) (periplasm)
   Two linked disacharide tetrapeptide and tripeptide murein units (uncrosslinked, middle of chain) → N-Acetyl-D-glucosamine(anhydrous)N-Acetylmuramyl-tripeptide + N-Acetyl-D-glucosamine(anhydrous)N-Acetylmuramyl-tetrapeptide  (periplasm)

4. N-Acetyl-D-glucosamine(anhydrous)N-Acetylmuramyl-tripeptide amidase (periplasm)
   H2O + N-Acetyl-D-glucosamine(anhydrous)N-Acetylmuramyl-tripeptide → L-alanine-D-glutamate-meso-2,6-diaminoheptanedioate + N-Acetyl-D-glucosamine(anhydrous)N-Acetylmuramic acid  (periplasm)

5. Tripeptide (LalaDgluMdap) transport via ABC system (periplasm)
   ATP C10H12N5O13P3 [cytosol] + H2O [cytosol] + L-alanine-D-glutamate-meso-2,6-diaminoheptanedioate [periplasm] → ADP C10H12N5O10P2 [cytosol] + H+ [cytosol] + Phosphate [cytosol] + L-alanine-D-glutamate-meso-2,6-diaminoheptanedioate [cytosol]

6. L-alanyl-gamma-D-glutamyl-meso-diaminopimelate hydrolase
   H2O + L-alanine-D-glutamate-meso-2,6-diaminoheptanedioate → L-alanine-D-glutamate + Meso-2,6-Diaminoheptanedioate  (cytosol)

7. L-alanyl-gamma-glutamate epimerase, EC 5.1.1.20
   L-alanine-D-glutamate ⇌ L-alanine-L-glutamate  (cytosol)

8. L-alanyl-gamma-L-glutamate peptidase, EC 3.4.13.18
   H2O + L-alanine-L-glutamate → glu-L + ala-L  (cytosol)

9. UDP-N-acetylmuramate:L-alanyl-gamma-D-glutamyl-meso-diaminopimelate ligase
   ATP C10H12N5O13P3 + L-alanine-D-glutamate-meso-2,6-diaminoheptanedioate + UDP-N-acetylmuramate → ADP C10H12N5O10P2 + H+ + Phosphate + UDP-N-acetylmuramoyl-L-alanyl-D-gamma-glutamyl-meso-2,6-diaminopimelate  (cytosol)

10. GlcNAc-anhMurNAc transport in via proton symport (periplasm)
   H+ [periplasm] + N-Acetyl-D-glucosamine(anhydrous)N-Acetylmuramic acid [periplasm] → H+ [cytosol] + N-Acetyl-D-glucosamine(anhydrous)N-Acetylmuramic acid [cytosol]

11. N-Acetyl-D-glucosamine(anhydrous)N-Acetylmuramyl beta -1,4-N-acetylglucosaminidase
   H2O + N-Acetyl-D-glucosamine(anhydrous)N-Acetylmuramic acid → N-Acetyl-D-glucosamine + 1,6-anhydrous-N-Acetylmuramate  (cytosol)

12. N-acetylglucosamine kinase, EC 2.7.1.59
   ATP C10H12N5O13P3 + N-Acetyl-D-glucosamine → ADP C10H12N5O10P2 + H+ + N-Acetyl-D-glucosamine 6-phosphate  (cytosol)

13. 1,6-anhydrous-N-Acetylmuramate kinase
   ATP C10H12N5O13P3 + H2O + 1,6-anhydrous-N-Acetylmuramate → ADP C10H12N5O10P2 + H+ + N-acetylmuramate 6-phosphate  (cytosol)

14. GlcNAc-anhMurNAc tripeptide transport in via proton symport (periplasm)
   H+ [periplasm] + N-Acetyl-D-glucosamine(anhydrous)N-Acetylmuramyl-tripeptide [periplasm] → H+ [cytosol] + N-Acetyl-D-glucosamine(anhydrous)N-Acetylmuramyl-tripeptide [cytosol]

15. N-Acetyl-D-glucosamine(anhydrous)N-Acetylmuramyl-tripeptide amidase
   H2O + N-Acetyl-D-glucosamine(anhydrous)N-Acetylmuramyl-tripeptide → L-alanine-D-glutamate-meso-2,6-diaminoheptanedioate + N-Acetyl-D-glucosamine(anhydrous)N-Acetylmuramic acid  (cytosol)

16. N-Acetyl-D-glucosamine(anhydrous)N-Acetylmuramyl-tripeptide beta -1,4-N-acetylglucosaminidase
   H2O + N-Acetyl-D-glucosamine(anhydrous)N-Acetylmuramyl-tripeptide → N-Acetyl-D-glucosamine + 1,6-anhydrous-N-Acetylmuramyl-tripeptide  (cytosol)

17. Anhydrous-N-Acetylmuramyl-tripeptide amidase
   H2O + 1,6-anhydrous-N-Acetylmuramyl-tripeptide → L-alanine-D-glutamate-meso-2,6-diaminoheptanedioate + 1,6-anhydrous-N-Acetylmuramate  (cytosol)

18. N-Acetyl-D-glucosamine(anhydrous)N-Acetylmuramyl-tetrapeptide amidase (periplasm)
   H2O + N-Acetyl-D-glucosamine(anhydrous)N-Acetylmuramyl-tetrapeptide → L-alanine-D-glutamate-meso-2,6-diaminoheptanedioate-D-alanine + N-Acetyl-D-glucosamine(anhydrous)N-Acetylmuramic acid  (periplasm)

19. Tetrapeptide L,D-carboxypeptidase (periplasm)
   H2O + L-alanine-D-glutamate-meso-2,6-diaminoheptanedioate-D-alanine → L-alanine-D-glutamate-meso-2,6-diaminoheptanedioate + ala-D  (periplasm)

20. Tetrapeptide (LalaDgluMdapDala) transport via ABC system (periplasm)
   ATP C10H12N5O13P3 [cytosol] + H2O [cytosol] + L-alanine-D-glutamate-meso-2,6-diaminoheptanedioate-D-alanine [periplasm] → ADP C10H12N5O10P2 [cytosol] + H+ [cytosol] + Phosphate [cytosol] + L-alanine-D-glutamate-meso-2,6-diaminoheptanedioate-D-alanine [cytosol]

21. Tetrapeptide L,D-carboxypeptidase
   H2O + L-alanine-D-glutamate-meso-2,6-diaminoheptanedioate-D-alanine → L-alanine-D-glutamate-meso-2,6-diaminoheptanedioate + ala-D  (cytosol)

22. UDP-N-acetylmuramate:L-alanyl-gamma-D-glutamyl-meso-diaminopimelate-D-alanine ligase
   ATP C10H12N5O13P3 + L-alanine-D-glutamate-meso-2,6-diaminoheptanedioate-D-alanine + UDP-N-acetylmuramate → ADP C10H12N5O10P2 + H+ + Phosphate + UDP-N-acetylmuramoyl-L-alanyl-D-gamma-glutamyl-meso-2,6-diaminopimelate-D-alanine  (cytosol)

23. UDP-N-acetylmuramoyl-L-alanyl-D-gamma-glutamyl-meso-2,6-diaminopimelate-D-alanine L,D-carboxypeptidase
   H2O + UDP-N-acetylmuramoyl-L-alanyl-D-gamma-glutamyl-meso-2,6-diaminopimelate-D-alanine → ala-D + UDP-N-acetylmuramoyl-L-alanyl-D-gamma-glutamyl-meso-2,6-diaminopimelate  (cytosol)

24. N-Acetyl-D-glucosamine(anhydrous)N-Acetylmuramyl-tetrapeptide L,D-carboxypeptidase (periplasmic)
   H2O + N-Acetyl-D-glucosamine(anhydrous)N-Acetylmuramyl-tetrapeptide → ala-D + N-Acetyl-D-glucosamine(anhydrous)N-Acetylmuramyl-tripeptide  (periplasm)

25. GlcNAc-anhMurNAc tetrapeptide transport in via proton symport (periplasm)
   H+ [periplasm] + N-Acetyl-D-glucosamine(anhydrous)N-Acetylmuramyl-tetrapeptide [periplasm] → H+ [cytosol] + N-Acetyl-D-glucosamine(anhydrous)N-Acetylmuramyl-tetrapeptide [cytosol]

26. N-Acetyl-D-glucosamine(anhydrous)N-Acetylmuramyl-tetrapeptide amidase
   H2O + N-Acetyl-D-glucosamine(anhydrous)N-Acetylmuramyl-tetrapeptide → L-alanine-D-glutamate-meso-2,6-diaminoheptanedioate-D-alanine + N-Acetyl-D-glucosamine(anhydrous)N-Acetylmuramic acid  (cytosol)

27. N-Acetyl-D-glucosamine(anhydrous)N-Acetylmuramyl-tetrapeptide L,D-carboxypeptidase
   H2O + N-Acetyl-D-glucosamine(anhydrous)N-Acetylmuramyl-tetrapeptide → ala-D + N-Acetyl-D-glucosamine(anhydrous)N-Acetylmuramyl-tripeptide  (cytosol)

28. N-Acetyl-D-glucosamine(anhydrous)N-Acetylmuramyl-tetrapeptide beta -1,4-N-acetylglucosaminidase
   H2O + N-Acetyl-D-glucosamine(anhydrous)N-Acetylmuramyl-tetrapeptide → N-Acetyl-D-glucosamine + 1,6-anhydrous-N-Acetylmuramyl-tetrapeptide  (cytosol)

29. Anhydrous-N-Acetylmuramyl-tetrapeptide amidase
   H2O + 1,6-anhydrous-N-Acetylmuramyl-tetrapeptide → L-alanine-D-glutamate-meso-2,6-diaminoheptanedioate-D-alanine + 1,6-anhydrous-N-Acetylmuramate  (cytosol)

30. Anhydrous-N-Acetylmuramyl-tetrapeptide L,D-carboxypeptidase
   H2O + 1,6-anhydrous-N-Acetylmuramyl-tetrapeptide → ala-D + 1,6-anhydrous-N-Acetylmuramyl-tripeptide  (cytosol)

31. Murein D,D-endopeptidase (murein5px4p) (periplasm)
   H2O + Two disacharide linked murein units, pentapeptide crosslinked tetrapeptide (A2pm->D-ala) (middle of chain) → Two linked disacharide pentapeptide and tetrapeptide murein units (uncrosslinked, middle of chain)  (periplasm)

32. Murein D,D-endopeptidase (murein4px4px4p) (periplasm)
   H2O + Three disacharide linked murein units (tetrapeptide crosslinked tetrapeptide (A2pm->D-ala) & tetrapeptide corsslinked tetrapeptide (A2pm->D-ala)) (middle of chain) → Three disacharide linked murein units (tetrapeptide crosslinked tetrapeptide (A2pm->D-ala), one uncrosslinked tetrapaptide) (middle of chain)  (periplasm)

33. Murein lytic transglycosylase (murein4px4p4p) (periplasm)
   Three disacharide linked murein units (tetrapeptide crosslinked tetrapeptide (A2pm->D-ala), one uncrosslinked tetrapaptide) (middle of chain) → N-Acetyl-D-glucosamine(anhydrous)N-Acetylmuramyl-tetrapeptide + Two disacharide linked murein units, tetrapeptide corsslinked tetrapeptide (A2pm->D-ala) (middle of chain)  (periplasm)

34. Murein D,D-endopeptidase (murein4px4p) (periplasm)
   H2O + Two disacharide linked murein units, tetrapeptide corsslinked tetrapeptide (A2pm->D-ala) (middle of chain) → Two linked disacharide tetrapeptide murein units (uncrosslinked, middle of chain)  (periplasm)

35. Murein lytic transglycosylase (murein4p4p) (periplasm)
   Two linked disacharide tetrapeptide murein units (uncrosslinked, middle of chain) → 2 N-Acetyl-D-glucosamine(anhydrous)N-Acetylmuramyl-tetrapeptide  (periplasm)

36. Murein L,D-endopeptidase (murein3px3p) (periplasm)
   H2O + Two disacharide linked murein units, tripeptide crosslinked tripeptide (A2pm->A2pm) (middle of chain) → Two linked disacharide tripeptide murein units (uncrosslinked, middle of chain)  (periplasm)

37. Murein lytic transglycosylase (murein3p3p) (periplasm)
   Two linked disacharide tripeptide murein units (uncrosslinked, middle of chain) → 2 N-Acetyl-D-glucosamine(anhydrous)N-Acetylmuramyl-tripeptide  (periplasm)

38. Murein L,D-endopeptidase (murein5px3p) (periplasm)
   H2O + Two disacharide linked murein units, pentapeptide corsslinked tripeptide (A2pm->A2pm) (middle of chain) → Two linked disacharide pentapeptide and tripeptide murein units (uncrosslinked, middle of chain)  (periplasm)